Organism: Helicobacter pylori (strain ATCC 700392 / 26695)
Category: Metabolite Pathway / Metabolic
Propagated by homology from SMP0653498

Summary
The metabolism of 1-Acyl-sn-glycero-3-phosphoethanolamine compounds represents a tightly coordinated sequence of biosynthetic and degradative processes that connect lipid metabolism with central carbon pathways such as glycolysis. The pathway typically begins with the formation of glycerol 3-phosphate, generated through the NADPH-dependent reduction of dihydroxyacetone phosphate (DHAP) by glycerol-3-phosphate dehydrogenase, linking the lipid pathway to glycolytic intermediates. This glycerol 3-phosphate then serves as a foundational scaffold for phospholipid biosynthesis. In the first acylation step, glycerol-3-phosphate acyltransferase transfers an acyl group from a corresponding acyl-CoA (such as lauroyl-, myristoyl-, or palmitoyl-CoA) to the sn-1 position, producing a lysophosphatidic acid (LysoPA) species. A second acyl chain, typically unsaturated, is added at the sn-2 position by 1-acylglycerol-3-phosphate O-acyltransferase, forming a fully acylated phosphatidic acid (PA). This PA is then activated by CDP-diglyceride synthetase using cytidine triphosphate (CTP) to yield CDP-diacylglycerol (CDP-DG), a key intermediate in the biosynthesis of phospholipids. Through the action of phosphatidylserine synthase, L-serine is incorporated to form phosphatidylserine (PS), which is subsequently decarboxylated by phosphatidylserine decarboxylase to produce phosphatidylethanolamine (PE). This PE can then undergo N-acylation of its ethanolamine headgroup, catalyzed by phospholipase A1, which transfers an additional acyl group (often saturated) from an acyl-CoA to form 1-Acyl-sn-glycero-3-phosphoethanolamine (N-acyl-PE). At this point, the N-acyl-PE molecule may function as a membrane-associated signaling or structural lipid. However, it can also be routed back into central metabolism. Glycerophosphoryl diester phosphodiesterase hydrolyzes the compound to yield 1-acyl-sn-glycerol 3-phosphate, ethanolamine, and a proton. The liberated ethanolamine is further catabolized by ethanolamine ammonia-lyase, which converts it into acetaldehyde and ammonia. Acetaldehyde is then oxidized by acetaldehyde dehydrogenase in the presence of NAD⁺ and Coenzyme A to form acetyl-CoA, a core metabolic intermediate that feeds directly into the TCA cycle or glycolysis via the acetyl-CoA.

Pathway: 1-Acyl-sn-glycero-3-phosphoglycerol (N-C14:1) metabolism (SMP0678025)